AGORA 1.03 Prevotella disiens JCM 6334 = ATCC 29426: Biotin metabolism
Organism: Prevotella disiens JCM 6334 = ATCC 29426
3 reactions and 2 genes.

1. 8-amino-7-oxononanoate synthase, EC 2.3.1.47
   L-alanine + proton + Pimeloyl-CoA <=> 8-Amino-7-oxononanoate + carbon dioxide + Coenzyme A  (cytosol)
   Genes: g.208292.CDS.753

2. biotin-[acetyl-CoA-carboxylase] ligase, irreversible
   Biotinyl-5-AMP + Diphosphate => ATP + Biotin + proton  (cytosol)
   Genes: g.208292.CDS.603

3. biotin-carboxyl-carrier-protein:carbon-dioxide ligase (ADP-forming)
   Holocarboxylase (biotin covalent bound to Lys residue of apoC) + ATP + Bicarbonate <=> ADP + Carboxybiotin-carboxyl-carrier protein + proton + hydrogenphosphate  (cytosol)
   Genes: unknown gene and g.208292.CDS.603 and unknown genes

Genes: g.208292.CDS.753, g.208292.CDS.603